One subsystem of kaleta_new (LewisLabUCSD/celegans_reconciliation), a genome-scale metabolic model of Caenorhabditis elegans: 4 reactions and 3 genes.

1. 2-keto-isovalerate dehydrogenase (lipoamide), EC 1.2.4.4
   3-Methyl-2-oxobutanoate + [apo BCAA dehydrogenase E2 protein] N6-(lipoyl)lysine => CO2 + [apo BCAA dehydrogenase E2 protein] N6-(S-[2-methylpropanoyl]dihydrolipoyl)lysine  (mitochondrion)
   Genes: (bckd-1A [WBGene00012713]) or (bckd-1B [WBGene00006518])
   Note: Synonyms: none
proteins: MONOMER909-2525, F27D4.5
citations:

2. Dihydrolipoyllysine-residue (2-methylpropanoyl)transferase, EC 2.3.1.168
   CoA + [apo BCAA dehydrogenase E2 protein] N6-(S-[2-methylpropanoyl]dihydrolipoyl)lysine => Isobutyryl-CoA + [apo BCAA dehydrogenase E2 protein] N6-(dihydrolipoyl)lysine  (mitochondrion)
   Genes: dbt-1 [WBGene00014054]
   Note: Synonyms: none
proteins: ZK669.4
citations:

3. 2-keto-isovalerate dehydrogenase (lipoamide), EC 1.2.4.4
   3-Methyl-2-oxobutanoate + [apo BCAA dehydrogenase E2 protein] N6-(lipoyl)lysine => CO2 + [apo BCAA dehydrogenase E2 protein] N6-(S-[2-methylpropanoyl]dihydrolipoyl)lysine  (cytosol)
   Genes: (bckd-1A [WBGene00012713]) or (bckd-1B [WBGene00006518])
   Note: Synonyms: none
proteins: MONOMER909-2525, F27D4.5
citations:

4. Dihydrolipoyllysine-residue (2-methylpropanoyl)transferase, EC 2.3.1.168
   CoA + [apo BCAA dehydrogenase E2 protein] N6-(S-[2-methylpropanoyl]dihydrolipoyl)lysine => Isobutyryl-CoA + [apo BCAA dehydrogenase E2 protein] N6-(dihydrolipoyl)lysine  (cytosol)
   Genes: dbt-1 [WBGene00014054]
   Note: Synonyms: none
proteins: ZK669.4
citations:

Subsystem: branched-chain alpha-keto acid dehydrogenase complex (for 2-oxoisovalerate)